One subsystem of his_ana (SBRG/MetPath), a genome-scale metabolic model of Escherichia coli str. K-12 substr. MG1655: 270 reactions and 7 genes (part 2 of 2).

134. Glycerol-3-phosphate transport via diffusion (extracellular to periplasm)
   Glycerol 3-phosphate [extracellular space] <=> Glycerol 3-phosphate [periplasm]
   Genes: phoE [b0241] or ompF [b0929] or ompN [b1377] or ompC [b2215]

135. D-glycerate transport via diffusion (extracellular to periplasm)
   (R)-Glycerate [extracellular space] <=> (R)-Glycerate [periplasm]
   Genes: phoE [b0241] or ompF [b0929] or ompN [b1377] or ompC [b2215]

136. Glycolate transport via diffusion (extracellular to periplasm)
   Glycolate [extracellular space] <=> Glycolate [periplasm]
   Genes: phoE [b0241] or ompF [b0929] or ompN [b1377] or ompC [b2215]

137. Glycerol transport via diffusion (extracellular to periplasm)
   Glycerol [extracellular space] <=> Glycerol [periplasm]
   Genes: phoE [b0241] or ompF [b0929] or ompN [b1377] or ompC [b2215]

138. Glycine transport via diffusion (extracellular to periplasm)
   Glycine [extracellular space] <=> Glycine [periplasm]
   Genes: phoE [b0241] or ompF [b0929] or ompN [b1377] or ompC [b2215]

139. GMP transport via diffusion (extracellular to periplasm)
   GMP [extracellular space] <=> GMP [periplasm]
   Genes: ompN [b1377] or ompC [b2215] or phoE [b0241] or ompF [b0929]

140. Guanosine transport via diffusion (extracellular to periplasm)
   Guanosine [extracellular space] <=> Guanosine [periplasm]
   Genes: phoE [b0241] or ompF [b0929] or ompN [b1377] or ompC [b2215]

141. Glutathione (ox) transport via diffusion (extracellular to periplasm)
   Oxidized glutathione [extracellular space] <=> Oxidized glutathione [periplasm]
   Genes: phoE [b0241] or ompF [b0929] or ompN [b1377] or ompC [b2215]

142. Glutathione transport via diffusion (extracellular to periplasm)
   Reduced glutathione [extracellular space] <=> Reduced glutathione [periplasm]
   Genes: phoE [b0241] or ompF [b0929] or ompN [b1377] or ompC [b2215]

143. GTP transport via diffusion (extracellular to periplasm)
   GTP [extracellular space] <=> GTP [periplasm]
   Genes: phoE [b0241] or ompF [b0929] or ompN [b1377] or ompC [b2215]

144. Hydrogen peroxide transport via diffusion (external)
   Hydrogen peroxide [extracellular space] <=> Hydrogen peroxide [periplasm]
   Genes: phoE [b0241] or ompF [b0929] or ompN [b1377] or ompC [b2215]

145. H2O transport via diffusion (extracellular to periplasm)
   H2O [extracellular space] <=> H2O [periplasm]
   Genes: ompA [b0957] or ompL [b3875] or ompC [b2215] or phoE [b0241] or ompG [b1319] or ompN [b1377] or ompF [b0929] (can also be spontaneous)

146. H2s transport via diffusion (extracellular to periplasm)
   Hydrogen sulfide [extracellular space] <=> Hydrogen sulfide [periplasm]
   Genes: phoE [b0241] or ompF [b0929] or ompN [b1377] or ompC [b2215]

147. Hydrogen transport via diffusion (extracellular to periplasm)
   H2 [extracellular space] <=> H2 [periplasm]
   Genes: phoE [b0241] or ompF [b0929] or ompN [b1377] or ompC [b2215]

148. 3-hydroxycinnamic acid transport via diffusion (extracellular to periplasm)
   3-hydroxycinnamic acid [extracellular space] <=> 3-hydroxycinnamic acid [periplasm]
   Genes: phoE [b0241] or ompF [b0929] or ompN [b1377] or ompC [b2215]

149. Mercury (Hg+2) transport via diffusion (extracellular to periplasm)
   Hg2+ [extracellular space] <=> Hg2+ [periplasm]
   Genes: phoE [b0241] or ompF [b0929] or ompN [b1377] or ompC [b2215]

150. L-histidine transport via diffusion (extracellular to periplasm)
   L-Histidine [extracellular space] <=> L-Histidine [periplasm]
   Genes: phoE [b0241] or ompF [b0929] or ompN [b1377] or ompC [b2215]

151. L-homoserine transport via diffusion (extracellular to periplasm)
   L-Homoserine [extracellular space] <=> L-Homoserine [periplasm]
   Genes: phoE [b0241] or ompF [b0929] or ompN [b1377] or ompC [b2215]

152. 3-(3-hydroxyphenyl)propionate transport via diffusion (extracellular to periplasm)
   3-(3-hydroxy-phenyl)propionate [extracellular space] <=> 3-(3-hydroxy-phenyl)propionate [periplasm]
   Genes: ompF [b0929] or ompN [b1377] or ompC [b2215] or phoE [b0241]

153. Hexanoate transport via diffusion (extracellular to periplasm)
   Hexanoate (n-C6:0) [extracellular space] <=> Hexanoate (n-C6:0) [periplasm]
   Genes: ompC [b2215] or phoE [b0241] or ompF [b0929] or ompN [b1377]

154. Hypoxanthine transport via diffusion (extracellular to periplasm)
   Hypoxanthine [extracellular space] <=> Hypoxanthine [periplasm]
   Genes: phoE [b0241] or ompF [b0929] or ompN [b1377] or ompC [b2215]

155. Proton transport via diffusion (extracellular to periplasm)
   H+ [extracellular space] <=> H+ [periplasm]
   Genes: ompF [b0929] or ompN [b1377] or ompC [b2215] or phoE [b0241]

156. L-idonate transport via diffusion (extracellular to periplasm)
   L-Idonate [extracellular space] <=> L-Idonate [periplasm]
   Genes: phoE [b0241] or ompF [b0929] or ompN [b1377] or ompC [b2215]

157. L-isoleucine transport via diffusion (extracellular to periplasm)
   L-Isoleucine [extracellular space] <=> L-Isoleucine [periplasm]
   Genes: phoE [b0241] or ompF [b0929] or ompN [b1377] or ompC [b2215]

158. IMP transport via diffusion (extracellular to periplasm)
   IMP [extracellular space] <=> IMP [periplasm]
   Genes: phoE [b0241] or ompF [b0929] or ompN [b1377] or ompC [b2215]

159. Indole transport via diffusion (extracellular to periplasm)
   Indole [extracellular space] <=> Indole [periplasm]
   Genes: phoE [b0241] or ompF [b0929] or ompN [b1377] or ompC [b2215]

160. Inositol transport via diffusion (extracellular to periplasm)
   Myo-Inositol [extracellular space] <=> Myo-Inositol [periplasm]
   Genes: phoE [b0241] or ompF [b0929] or ompN [b1377] or ompC [b2215]

161. Isethionate transport via diffusion (extracellular to periplasm)
   Isethionic acid [extracellular space] <=> Isethionic acid [periplasm]
   Genes: phoE [b0241] or ompF [b0929] or ompN [b1377] or ompC [b2215]

162. Potassium transport via diffusion (extracellular to periplasm)
   Potassium [extracellular space] <=> Potassium [periplasm]
   Genes: phoE [b0241] or ompF [b0929] or ompN [b1377] or ompC [b2215]

163. L-lactate transport via diffusion (extracellular to periplasm)
   L-Lactate [extracellular space] <=> L-Lactate [periplasm]
   Genes: ompF [b0929] or ompN [b1377] or ompC [b2215] or phoE [b0241]

164. L-alanyl-D-glutamate transport via diffusion (extracellular to periplasm)
   L-alanine-D-glutamate [extracellular space] <=> L-alanine-D-glutamate [periplasm]
   Genes: ompC [b2215] or ompN [b1377] or phoE [b0241] or ompF [b0929]

165. L-alanyl-L-glutamate transport via diffusion (extracellular to periplasm)
   L-alanine-L-glutamate [extracellular space] <=> L-alanine-L-glutamate [periplasm]
   Genes: ompC [b2215] or ompN [b1377] or phoE [b0241] or ompF [b0929]

166. Lactose transport via diffusion (extracellular to periplasm)
   Lactose [extracellular space] <=> Lactose [periplasm]
   Genes: phoE [b0241] or ompF [b0929] or ompN [b1377] or ompC [b2215]

167. L-leucine transport via diffusion (extracellular to periplasm)
   L-Leucine [extracellular space] <=> L-Leucine [periplasm]
   Genes: phoE [b0241] or ompF [b0929] or ompN [b1377] or ompC [b2215]

168. Lipoate transport via diffusion (extracellular to periplasm)
   Lipoate [extracellular space] <=> Lipoate [periplasm]
   Genes: ompN [b1377] or ompC [b2215] or ompF [b0929] or phoE [b0241]

169. L-lysine transport via diffusion (extracellular to periplasm)
   L-Lysine [extracellular space] <=> L-Lysine [periplasm]
   Genes: phoE [b0241] or ompF [b0929] or ompN [b1377] or ompC [b2215]

170. L-Lyxose transport via diffusion (extracellular to periplasm)
   L-Lyxose [extracellular space] <=> L-Lyxose [periplasm]
   Genes: phoE [b0241] or ompF [b0929] or ompN [b1377] or ompC [b2215]

171. D-Malate transport via diffusion (extracellular to periplasm)
   D-Malate [extracellular space] <=> D-Malate [periplasm]
   Genes: ompC [b2215] or ompN [b1377] or phoE [b0241] or ompF [b0929]

172. Malate transport via diffusion (extracellular to periplasm)
   L-Malate [extracellular space] <=> L-Malate [periplasm]
   Genes: phoE [b0241] or ompF [b0929] or ompN [b1377] or ompC [b2215]

173. Mannose 6-phosphate transport via diffusion (extracellular to periplasm)
   D-Mannose 6-phosphate [extracellular space] <=> D-Mannose 6-phosphate [periplasm]
   Genes: phoE [b0241] or ompF [b0929] or ompN [b1377] or ompC [b2215]

174. 2-O-alpha-mannosyl-D-glycerate transport via diffusion (extracellular to periplasm)
   2(alpha-D-Mannosyl)-D-glycerate [extracellular space] <=> 2(alpha-D-Mannosyl)-D-glycerate [periplasm]
   Genes: phoE [b0241] or ompF [b0929] or ompN [b1377] or ompC [b2215]

175. D-mannose transport via diffusion (extracellular to periplasm)
   D-Mannose [extracellular space] <=> D-Mannose [periplasm]
   Genes: phoE [b0241] or ompF [b0929] or ompN [b1377] or ompC [b2215]

176. Melibiose transport via diffusion (extracellular to periplasm)
   Melibiose [extracellular space] <=> Melibiose [periplasm]
   Genes: phoE [b0241] or ompF [b0929] or ompN [b1377] or ompC [b2215]

177. Methanol transport via diffusion (extracellular to periplasm)
   Methanol [extracellular space] <=> Methanol [periplasm]
   Genes: ompN [b1377] or ompF [b0929] or ompC [b2215] or phoE [b0241]

178. D-methionine transport via diffusion (extracellular to periplasm)
   D-Methionine [extracellular space] <=> D-Methionine [periplasm]
   Genes: phoE [b0241] or ompF [b0929] or ompN [b1377] or ompC [b2215]

179. L-methionine S-oxide diffusion (extracellular)
   L-Methionine Sulfoxide [extracellular space] <=> L-Methionine Sulfoxide [periplasm]
   Genes: phoE [b0241] or ompF [b0929] or ompN [b1377] or ompC [b2215]

180. L-methionine R-oxide diffusion (extracellular)
   L-methionine-R-sulfoxide [extracellular space] <=> L-methionine-R-sulfoxide [periplasm]
   Genes: phoE [b0241] or ompF [b0929] or ompN [b1377] or ompC [b2215]

181. L-methionine transport via diffusion (extracellular to periplasm)
   L-Methionine [extracellular space] <=> L-Methionine [periplasm]
   Genes: phoE [b0241] or ompF [b0929] or ompN [b1377] or ompC [b2215]

182. Magnesium (Mg+2) transport via diffusion (extracellular to periplasm)
   Magnesium [extracellular space] <=> Magnesium [periplasm]
   Genes: phoE [b0241] or ompF [b0929] or ompN [b1377] or ompC [b2215]

183. Minocycline transport via diffusion (extracellular to periplasm)
   Minocycline [extracellular space] <=> Minocycline [periplasm]
   Genes: ompN [b1377] or ompC [b2215] or ompF [b0929] or phoE [b0241]

184. S-methyl-L-methionine transport via diffusion (extracellular to periplasm)
   S-Methyl-L-methionine [extracellular space] <=> S-Methyl-L-methionine [periplasm]
   Genes: phoE [b0241] or ompF [b0929] or ompN [b1377] or ompC [b2215]

185. Mannitol transport via diffusion (extracellular to periplasm)
   D-Mannitol [extracellular space] <=> D-Mannitol [periplasm]
   Genes: phoE [b0241] or ompF [b0929] or ompN [b1377] or ompC [b2215]

186. Manganese (Mn+2) transport via diffusion (extracellular to periplasm)
   Mn2+ [extracellular space] <=> Mn2+ [periplasm]
   Genes: phoE [b0241] or ompF [b0929] or ompN [b1377] or ompC [b2215]

187. Molybdate transport via diffusion (extracellular to periplasm)
   Molybdate [extracellular space] <=> Molybdate [periplasm]
   Genes: phoE [b0241] or ompF [b0929] or ompN [b1377] or ompC [b2215]

188. Methanesulfonate transport via diffusion (extracellular to periplasm)
   Methanesulfonate [extracellular space] <=> Methanesulfonate [periplasm]
   Genes: phoE [b0241] or ompF [b0929] or ompN [b1377] or ompC [b2215]

189. Nitrious oxide transport via diffusion (extracellular to periplasm)
   Nitrous oxide [extracellular space] <=> Nitrous oxide [periplasm]
   Genes: phoE [b0241] or ompF [b0929] or ompN [b1377] or ompC [b2215]

190. Nicotinic acid transport via diffusion (extracellular to periplasm)
   Nicotinate [extracellular space] <=> Nicotinate [periplasm]
   Genes: phoE [b0241] or ompF [b0929] or ompN [b1377] or ompC [b2215]

191. Sodium transport via diffusion (extracellular to periplasm)
   Sodium [extracellular space] <=> Sodium [periplasm]
   Genes: phoE [b0241] or ompF [b0929] or ompN [b1377] or ompC [b2215]

192. Ammonia transport via diffusion (extracellular to periplasm)
   Ammonium [extracellular space] <=> Ammonium [periplasm]
   Genes: phoE [b0241] or ompF [b0929] or ompN [b1377] or ompC [b2215]

193. Nickel transport via diffusion (extracellular to periplasm)
   Nickel [extracellular space] <=> Nickel [periplasm]
   Genes: phoE [b0241] or ompF [b0929] or ompN [b1377] or ompC [b2215]

194. NMN transport via diffusion (extracellular to periplasm)
   NMN [extracellular space] <=> NMN [periplasm]
   Genes: phoE [b0241] or ompF [b0929] or ompN [b1377] or ompC [b2215]

195. Nitrite transport via diffusion (extracellular to periplasm)
   Nitrite [extracellular space] <=> Nitrite [periplasm]
   Genes: phoE [b0241] or ompF [b0929] or ompN [b1377] or ompC [b2215]

196. Nitrate transport via diffusion (extracellular to periplasm)
   Nitrate [extracellular space] <=> Nitrate [periplasm]
   Genes: ompN [b1377] or phoE [b0241] or ompF [b0929] or ompC [b2215]

197. Nitric oxide transport via diffusion (extracellular to periplasm)
   Nitric oxide [extracellular space] <=> Nitric oxide [periplasm]
   Genes: phoE [b0241] or ompF [b0929] or ompN [b1377] or ompC [b2215]

198. Superoxide anion transport via diffusion (extracellular to periplasm)
   Superoxide anion [extracellular space] <=> Superoxide anion [periplasm]
   Genes: ompN [b1377] or ompC [b2215] or phoE [b0241] or ompF [b0929]

199. Oxygen transport via diffusion (extracellular to periplasm)
   O2 [extracellular space] <=> O2 [periplasm]
   Genes: phoE [b0241] or ompF [b0929] or ompN [b1377] or ompC [b2215]

200. Octanoate transport via diffusion (extracellular to periplasm)
   Octanoate (n-C8:0) [extracellular space] <=> Octanoate (n-C8:0) [periplasm]
   Genes: phoE [b0241] or ompF [b0929] or ompN [b1377] or ompC [b2215]

201. Ornithine transport via diffusion (extracellular to periplasm)
   Ornithine [extracellular space] <=> Ornithine [periplasm]
   Genes: phoE [b0241] or ompF [b0929] or ompN [b1377] or ompC [b2215]

202. Orotate transport via diffusion (extracellular to periplasm)
   Orotate [extracellular space] <=> Orotate [periplasm]
   Genes: ompC [b2215] or ompN [b1377] or ompF [b0929] or phoE [b0241]

203. Phenethylacetaldehyde transport via diffusion (extracellular to periplasm)
   Phenylacetaldehyde [extracellular space] <=> Phenylacetaldehyde [periplasm]
   Genes: phoE [b0241] or ompF [b0929] or ompN [b1377] or ompC [b2215]

204. Phenethylamine transport via diffusion (extracellular to periplasm)
   Phenethylamine [extracellular space] <=> Phenethylamine [periplasm]
   Genes: phoE [b0241] or ompF [b0929] or ompN [b1377] or ompC [b2215]

205. L-phenylalanine transport via diffusion (extracellular to periplasm)
   L-Phenylalanine [extracellular space] <=> L-Phenylalanine [periplasm]
   Genes: phoE [b0241] or ompF [b0929] or ompN [b1377] or ompC [b2215]

206. Phosphate transport via diffusion (extracellular to periplasm)
   Phosphate [extracellular space] <=> Phosphate [periplasm]
   Genes: phoE [b0241] or ompF [b0929] or ompN [b1377] or ompC [b2215]

207. Pantothenate transport via diffusion (extracellular to periplasm)
   (R)-Pantothenate [extracellular space] <=> (R)-Pantothenate [periplasm]
   Genes: phoE [b0241] or ompF [b0929] or ompN [b1377] or ompC [b2215]

208. Propanal transport via diffusion (extracellular to periplasm)
   Propanal [extracellular space] <=> Propanal [periplasm]
   Genes: phoE [b0241] or ompF [b0929] or ompN [b1377] or ompC [b2215]

209. Propionate transport via diffusion
   Propionate (n-C3:0) [extracellular space] <=> Propionate (n-C3:0) [periplasm]
   Genes: ompN [b1377] or ompF [b0929] or ompC [b2215] or phoE [b0241]

210. 3-phenylpropionate transport via diffusion (extracellular to periplasm)
   Phenylpropanoate [extracellular space] <=> Phenylpropanoate [periplasm]
   Genes: phoE [b0241] or ompF [b0929] or ompN [b1377] or ompC [b2215]

211. Phosphonate transport via diffusion (extracellular to periplasm)
   Phosphonate [extracellular space] <=> Phosphonate [periplasm]
   Genes: phoE [b0241] or ompF [b0929] or ompN [b1377] or ompC [b2215]

212. L-Prolinylglycine transport via diffusion (extracellular to periplasm)
   L-Prolinylglycine [extracellular space] <=> L-Prolinylglycine [periplasm]
   Genes: phoE [b0241] or ompF [b0929] or ompN [b1377] or ompC [b2215]

213. L-proline transport via diffusion (extracellular to periplasm)
   L-Proline [extracellular space] <=> L-Proline [periplasm]
   Genes: ompN [b1377] or ompC [b2215] or phoE [b0241] or ompF [b0929]

214. Psicoselysine transporter via diffusion (extracellular)
   Psicoselysine [extracellular space] <=> Psicoselysine [periplasm]
   Genes: ompC [b2215] or ompN [b1377] or phoE [b0241] or ompF [b0929]

215. Phospho-L-serine transport via diffusion (extracellular to periplasm)
   O-Phospho-L-serine [extracellular space] <=> O-Phospho-L-serine [periplasm]
   Genes: phoE [b0241] or ompF [b0929] or ompN [b1377] or ompC [b2215]

216. Putrescine transport via diffusion (extracellular to periplasm)
   Putrescine [extracellular space] <=> Putrescine [periplasm]
   Genes: phoE [b0241] or ompF [b0929] or ompN [b1377] or ompC [b2215]

217. Pyridoxamine transport via diffusion (extracellular)
   Pyridoxamine [extracellular space] <=> Pyridoxamine [periplasm]
   Genes: ompC [b2215] or ompF [b0929] or ompN [b1377] or phoE [b0241]

218. Pyridoxine transport via diffusion (extracellular)
   Pyridoxine [extracellular space] <=> Pyridoxine [periplasm]
   Genes: ompC [b2215] or ompF [b0929] or ompN [b1377] or phoE [b0241]

219. Pyridoxal transport via diffusion (extracellular)
   Pyridoxal [extracellular space] <=> Pyridoxal [periplasm]
   Genes: ompC [b2215] or ompF [b0929] or ompN [b1377] or phoE [b0241]

220. Pyruvate transport via diffusion (extracellular to periplasm)
   Pyruvate [extracellular space] <=> Pyruvate [periplasm]
   Genes: phoE [b0241] or ompF [b0929] or ompN [b1377] or ompC [b2215]

221. Quinate transport via diffusion (extracellular to periplasm)
   Quinate [extracellular space] <=> Quinate [periplasm]
   Genes: ompC [b2215] or ompN [b1377] or phoE [b0241] or ompF [b0929]

222. Ribose 5-phosphate transport via diffusion (extracellular to periplasm)
   Alpha-D-Ribose 5-phosphate [extracellular space] <=> Alpha-D-Ribose 5-phosphate [periplasm]
   Genes: phoE [b0241] or ompF [b0929] or ompN [b1377] or ompC [b2215]

223. Ribose transport via diffusion (extracellular to periplasm)
   D-Ribose [extracellular space] <=> D-Ribose [periplasm]
   Genes: phoE [b0241] or ompF [b0929] or ompN [b1377] or ompC [b2215]

224. L-rhamnose transport via diffusion (extracellular to periplasm)
   L-Rhamnose [extracellular space] <=> L-Rhamnose [periplasm]
   Genes: ompC [b2215] or phoE [b0241] or ompF [b0929] or ompN [b1377]

225. D-sorbitol transport via diffusion (extracellular to periplasm)
   D-Sorbitol [extracellular space] <=> D-Sorbitol [periplasm]
   Genes: phoE [b0241] or ompF [b0929] or ompN [b1377] or ompC [b2215]

226. Selenate transport via diffusion (extracellular to periplasm)
   Selenate [extracellular space] <=> Selenate [periplasm]
   Genes: ompN [b1377] or ompF [b0929] or ompC [b2215] or phoE [b0241]

227. L-serine transport via diffusion (extracellular to periplasm)
   L-Serine [extracellular space] <=> L-Serine [periplasm]
   Genes: phoE [b0241] or ompF [b0929] or ompN [b1377] or ompC [b2215]

228. Shikimate transport via diffusion (extracellular to periplasm)
   Shikimate [extracellular space] <=> Shikimate [periplasm]
   Genes: phoE [b0241] or ompF [b0929] or ompN [b1377] or ompC [b2215]

229. Selenite transport via diffusion (extracellular to periplasm)
   Selenite [extracellular space] <=> Selenite [periplasm]
   Genes: ompN [b1377] or ompF [b0929] or ompC [b2215] or phoE [b0241]

230. SO2 transport via diffusion (extracellular to periplasm)
   Sulfur dioxide [extracellular space] <=> Sulfur dioxide [periplasm]
   Genes: phoE [b0241] or ompF [b0929] or ompN [b1377] or ompC [b2215]

231. Sulfite transport via diffusion (extracellular to periplasm)
   Sulfite [extracellular space] <=> Sulfite [periplasm]
   Genes: phoE [b0241] or ompF [b0929] or ompN [b1377] or ompC [b2215]

232. Sulfate transport via diffusion (extracellular to periplasm)
   Sulfate [extracellular space] <=> Sulfate [periplasm]
   Genes: phoE [b0241] or ompF [b0929] or ompN [b1377] or ompC [b2215]

233. Spermidine transport via diffusion (extracellular to periplasm)
   Spermidine [extracellular space] <=> Spermidine [periplasm]
   Genes: phoE [b0241] or ompF [b0929] or ompN [b1377] or ompC [b2215]

234. Succinate transport via diffusion (extracellular to periplasm)
   Succinate [extracellular space] <=> Succinate [periplasm]
   Genes: phoE [b0241] or ompF [b0929] or ompN [b1377] or ompC [b2215]

235. Sucrose transport transport via diffusion (extracellular to periplasm)
   Sucrose [extracellular space] <=> Sucrose [periplasm]
   Genes: phoE [b0241] or ompF [b0929] or ompN [b1377] or ompC [b2215]

236. Sulfoaceate transport via diffusion (extracellular to periplasm)
   Sulfoacetate [extracellular space] <=> Sulfoacetate [periplasm]
   Genes: ompN [b1377] or ompC [b2215] or phoE [b0241] or ompF [b0929]

237. D-tartrate transport via diffusion (extracellular to periplasm)
   D-tartrate [extracellular space] <=> D-tartrate [periplasm]
   Genes: ompN [b1377] or ompC [b2215] or phoE [b0241] or ompF [b0929]

238. Tartrate transport via diffusion (extracellular to periplasm)
   L-tartrate [extracellular space] <=> L-tartrate [periplasm]
   Genes: phoE [b0241] or ompF [b0929] or ompN [b1377] or ompC [b2215]

239. Taurine transport via diffusion (extracellular to periplasm)
   Taurine [extracellular space] <=> Taurine [periplasm]
   Genes: phoE [b0241] or ompF [b0929] or ompN [b1377] or ompC [b2215]

240. Thiocyanate transport via diffusion (extracellular to periplasm)
   Thiocyanate [extracellular space] <=> Thiocyanate [periplasm]
   Genes: phoE [b0241] or ompF [b0929] or ompN [b1377] or ompC [b2215]

241. Thymidine transport via diffusion (extracellular to periplasm)
   Thymidine [extracellular space] <=> Thymidine [periplasm]
   Genes: phoE [b0241] or ompF [b0929] or ompN [b1377] or ompC [b2215]

242. Thiamine transport via diffusion (extracellular to periplasm)
   Thiamin [extracellular space] <=> Thiamin [periplasm]
   Genes: phoE [b0241] or ompF [b0929] or ompN [b1377] or ompC [b2215]

243. Phospho-L-threonine transport via diffusion (extracellular to periplasm)
   L-Threonine O-3-phosphate [extracellular space] <=> L-Threonine O-3-phosphate [periplasm]
   Genes: phoE [b0241] or ompF [b0929] or ompN [b1377] or ompC [b2215]

244. L-threonine transport via diffusion (extracellular to periplasm)
   L-Threonine [extracellular space] <=> L-Threonine [periplasm]
   Genes: phoE [b0241] or ompF [b0929] or ompN [b1377] or ompC [b2215]

245. Thymine transport via diffusion (extracellular to periplasm)
   Thymine [extracellular space] <=> Thymine [periplasm]
   Genes: ompF [b0929] or ompN [b1377] or ompC [b2215] or phoE [b0241]

246. Trimethylamine N-oxide transport via diffusion (extracellular to periplasm)
   Trimethylamine N-oxide [extracellular space] <=> Trimethylamine N-oxide [periplasm]
   Genes: phoE [b0241] or ompF [b0929] or ompN [b1377] or ompC [b2215]

247. Trimethylamine transport via diffusion (extracellular to periplasm)
   Trimethylamine [extracellular space] <=> Trimethylamine [periplasm]
   Genes: phoE [b0241] or ompF [b0929] or ompN [b1377] or ompC [b2215]

248. Trehalose transport via diffusion (extracellular to periplasm)
   Trehalose [extracellular space] <=> Trehalose [periplasm]
   Genes: phoE [b0241] or ompF [b0929] or ompN [b1377] or ompC [b2215]

249. L-tryptophan transport via diffusion (extracellular to periplasm)
   L-Tryptophan [extracellular space] <=> L-Tryptophan [periplasm]
   Genes: phoE [b0241] or ompF [b0929] or ompN [b1377] or ompC [b2215]

250. Thiosulfate transport via diffusion (extracellular to periplasm)
   Thiosulfate [extracellular space] <=> Thiosulfate [periplasm]
   Genes: phoE [b0241] or ompF [b0929] or ompN [b1377] or ompC [b2215]

251. Tetracycline transport via diffusion (extracellular to periplasm)
   Tetracycline [extracellular space] <=> Tetracycline [periplasm]
   Genes: ompN [b1377] or ompC [b2215] or ompF [b0929] or phoE [b0241]

252. Tungstate transport via diffusion (extracellular to periplasm)
   Tungstate [extracellular space] <=> Tungstate [periplasm]
   Genes: ompC [b2215] or ompN [b1377] or phoE [b0241] or ompF [b0929]

253. Tyramine transport via diffusion (extracellular to periplasm)
   Tyramine [extracellular space] <=> Tyramine [periplasm]
   Genes: phoE [b0241] or ompF [b0929] or ompN [b1377] or ompC [b2215]

254. Phopho-L-tyrosine transport via diffusion (extracellular to periplasm)
   Phosphotyrosine [extracellular space] <=> Phosphotyrosine [periplasm]
   Genes: ompC [b2215] or phoE [b0241] or ompF [b0929] or ompN [b1377]

255. L-tyrosine transport via diffusion (extracellular to periplasm)
   L-Tyrosine [extracellular space] <=> L-Tyrosine [periplasm]
   Genes: phoE [b0241] or ompF [b0929] or ompN [b1377] or ompC [b2215]

256. UDP-N-acetyl-D-glucosamine transport via diffusion (extracellular to periplasm)
   UDP-N-acetyl-D-glucosamine [extracellular space] <=> UDP-N-acetyl-D-glucosamine [periplasm]
   Genes: phoE [b0241] or ompF [b0929] or ompN [b1377] or ompC [b2215]

257. UDP-N-acetyl-D-galactosamine transport via diffusion (extracellular to periplasm)
   UDP-N-acetyl-D-galactosamine [extracellular space] <=> UDP-N-acetyl-D-galactosamine [periplasm]
   Genes: phoE [b0241] or ompF [b0929] or ompN [b1377] or ompC [b2215]

258. UDPgalactose transport via diffusion (extracellular to periplasm)
   UDPgalactose [extracellular space] <=> UDPgalactose [periplasm]
   Genes: phoE [b0241] or ompF [b0929] or ompN [b1377] or ompC [b2215]

259. UDP-D-glucuronate transport via diffusion (extracellular to periplasm)
   UDP-D-glucuronate [extracellular space] <=> UDP-D-glucuronate [periplasm]
   Genes: phoE [b0241] or ompF [b0929] or ompN [b1377] or ompC [b2215]

260. UDPglucose transport via diffusion (extracellular to periplasm)
   UDPglucose [extracellular space] <=> UDPglucose [periplasm]
   Genes: phoE [b0241] or ompF [b0929] or ompN [b1377] or ompC [b2215]

261. UMP transport via diffusion (extracellular to periplasm)
   UMP [extracellular space] <=> UMP [periplasm]
   Genes: ompF [b0929] or ompN [b1377] or ompC [b2215] or phoE [b0241]

262. Uracil transport via diffusion (extracellular to periplasm)
   Uracil [extracellular space] <=> Uracil [periplasm]
   Genes: phoE [b0241] or ompF [b0929] or ompN [b1377] or ompC [b2215]

263. Urea transport via diffusion (extracellular to periplasm)
   Urea [extracellular space] <=> Urea [periplasm]
   Genes: phoE [b0241] or ompF [b0929] or ompN [b1377] or ompC [b2215]

264. L-valine transport via diffusion (extracellular to periplasm)
   L-Valine [extracellular space] <=> L-Valine [periplasm]
   Genes: phoE [b0241] or ompF [b0929] or ompN [b1377] or ompC [b2215]

265. Xanthine transport via diffusion (extracellular to periplasm)
   Xanthine [extracellular space] <=> Xanthine [periplasm]
   Genes: phoE [b0241] or ompF [b0929] or ompN [b1377] or ompC [b2215]

266. XMP transport via diffusion (extracellular to periplasm)
   Xanthosine 5'-phosphate [extracellular space] <=> Xanthosine 5'-phosphate [periplasm]
   Genes: phoE [b0241] or ompF [b0929] or ompN [b1377] or ompC [b2215]

267. Xanthosine transport via diffusion (extracellular to periplasm)
   Xanthosine [extracellular space] <=> Xanthosine [periplasm]
   Genes: phoE [b0241] or ompF [b0929] or ompN [b1377] or ompC [b2215]

268. L-xylulose transport via diffusion (extracellular to periplasm)
   L-Xylulose [extracellular space] <=> L-Xylulose [periplasm]
   Genes: phoE [b0241] or ompF [b0929] or ompN [b1377] or ompC [b2215]

269. D-xylose transport via diffusion (extracellular to periplasm)
   D-Xylose [extracellular space] <=> D-Xylose [periplasm]
   Genes: phoE [b0241] or ompF [b0929] or ompN [b1377] or ompC [b2215]

270. Zinc (Zn+2) transport via diffusion (extracellular to periplasm)
   Zinc [extracellular space] <=> Zinc [periplasm]
   Genes: phoE [b0241] or ompF [b0929] or ompN [b1377] or ompC [b2215]

Subsystem: Transport, Outer Membrane Porin